Transport in an organism or community that the file does not name
Subsystem of bin33.mdl (vicru93/Community-scale-metabolic-modelling-in-AD), a genome-scale metabolic model of an organism or community that the file does not name. It holds 32 reactions and 72 genes.
The model file names no subsystems; reactions are grouped by the subsystem or pathway that their identifiers have in BiGG, VMH, KEGG or MetaCyc, so a group may be only a fragment of its pathway.

- H2O [cytosol] + ATP [cytosol] + L-methionine R-oxide [extracellular space] → ADP [cytosol] + Phosphate [cytosol] + H+ [cytosol] + L-methionine R-oxide [cytosol]. L-methionine R-oxide transport via ABC system, encoded by bin33.fa_assembly.RAST.CDS.1399_mRNA and bin33.fa_assembly.RAST.CDS.1398_mRNA and bin33.fa_assembly.RAST.CDS.1398 and bin33.fa_assembly.RAST.CDS.1399. MetaNetX MNXR101487.
- H2O [cytosol] + ATP [cytosol] + Pb [cytosol] → ADP [cytosol] + Phosphate [cytosol] + H+ [cytosol] + Pb [extracellular space]. Lead (Pb+2) ABC transporter, encoded by bin33.fa_assembly.RAST.CDS.842. MetaNetX MNXR136339.
- PPi [cytosol] + H+ [cytosol] → PPi [extracellular space] + H+ [extracellular space]. phosphate ABC transporter permease protein, encoded by bin33.fa_assembly.RAST.CDS.476 and bin33.fa_assembly.RAST.CDS.476_mRNA. MetaNetX MNXR136581.
- H2O [cytosol] + ATP [cytosol] + Cd2+ [cytosol] → ADP [cytosol] + Phosphate [cytosol] + H+ [cytosol] + Cd2+ [extracellular space]. Cadmium-translocating P-type ATPase (EC 3.6.3.3, 3.6.3.46), encoded by bin33.fa_assembly.RAST.CDS.842. MetaNetX MNXR96495.
- H2O [cytosol] + ATP [cytosol] + Cu2+ [extracellular space] → ADP [cytosol] + Phosphate [cytosol] + Cu2+ [cytosol] + H+ [cytosol]. Copper transport via ABC system, encoded by bin33.fa_assembly.RAST.CDS.842. MetaNetX MNXR96952.
- H2O [cytosol] + ATP [cytosol] + L-Leucine [extracellular space] → ADP [cytosol] + Phosphate [cytosol] + H+ [cytosol] + L-Leucine [cytosol]. nonpolar-amino-acid-transporting ATPase (EC 3.6.3.22), encoded by bin33.fa_assembly.RAST.CDS.1613_mRNA and bin33.fa_assembly.RAST.CDS.1825_mRNA and bin33.fa_assembly.RAST.CDS.1617 and bin33.fa_assembly.RAST.CDS.1615 and bin33.fa_assembly.RAST.CDS.1845_mRNA and bin33.fa_assembly.RAST.CDS.1845 and bin33.fa_assembly.RAST.CDS.1847_mRNA and bin33.fa_assembly.RAST.CDS.1616_mRNA and bin33.fa_assembly.RAST.CDS.1614_mRNA and bin33.fa_assembly.RAST.CDS.872 and bin33.fa_assembly.RAST.CDS.1617_mRNA and bin33.fa_assembly.RAST.CDS.870 and bin33.fa_assembly.RAST.CDS.1616 and bin33.fa_assembly.RAST.CDS.1615_mRNA and bin33.fa_assembly.RAST.CDS.1824 and bin33.fa_assembly.RAST.CDS.1827 and bin33.fa_assembly.RAST.CDS.1846 and bin33.fa_assembly.RAST.CDS.871_mRNA and bin33.fa_assembly.RAST.CDS.1827_mRNA and bin33.fa_assembly.RAST.CDS.1613 and bin33.fa_assembly.RAST.CDS.1844_mRNA and bin33.fa_assembly.RAST.CDS.872_mRNA and bin33.fa_assembly.RAST.CDS.1825 and bin33.fa_assembly.RAST.CDS.1823_mRNA and bin33.fa_assembly.RAST.CDS.1847 and bin33.fa_assembly.RAST.CDS.870_mRNA and bin33.fa_assembly.RAST.CDS.1844 and bin33.fa_assembly.RAST.CDS.871 and bin33.fa_assembly.RAST.CDS.873 and bin33.fa_assembly.RAST.CDS.1846_mRNA and bin33.fa_assembly.RAST.CDS.1823 and bin33.fa_assembly.RAST.CDS.873_mRNA and bin33.fa_assembly.RAST.CDS.1824_mRNA and bin33.fa_assembly.RAST.CDS.1614. MetaNetX MNXR101054.
- H2O [cytosol] + ATP [cytosol] + L-Methionine [extracellular space] → ADP [cytosol] + Phosphate [cytosol] + L-Methionine [cytosol] + H+ [cytosol]. nonpolar-amino-acid-transporting ATPase (EC 3.6.3.22), encoded by bin33.fa_assembly.RAST.CDS.1400 and bin33.fa_assembly.RAST.CDS.1399_mRNA and bin33.fa_assembly.RAST.CDS.1398_mRNA and bin33.fa_assembly.RAST.CDS.1398 and bin33.fa_assembly.RAST.CDS.1399. MetaNetX MNXR101489.
- H2O [cytosol] + ATP [cytosol] + Zn2+ [extracellular space] → ADP [cytosol] + Phosphate [cytosol] + Zn2+ [cytosol] + H+ [cytosol]. zinc transport via ABC system (EC 3.A.1.15.-, 7.2.2.s), encoded by bin33.fa_assembly.RAST.CDS.769 and bin33.fa_assembly.RAST.CDS.769_mRNA and bin33.fa_assembly.RAST.CDS.771_mRNA and bin33.fa_assembly.RAST.CDS.771 and bin33.fa_assembly.RAST.CDS.770 and bin33.fa_assembly.RAST.CDS.770_mRNA. Rhea 29796; MetaNetX MNXR105281.
- H2O [cytosol] + ATP [cytosol] + Butyro-betaine [extracellular space] → ADP [cytosol] + Phosphate [cytosol] + H+ [cytosol] + Butyro-betaine [cytosol]. Butyro-betaine ABC transport, encoded by bin33.fa_assembly.RAST.CDS.166_mRNA and bin33.fa_assembly.RAST.CDS.166. MetaNetX MNXR134809.
- H+ [extracellular space] + XAN [extracellular space] ⇌ H+ [cytosol] + XAN [cytosol]. Xanthine ion-coupled transport (EC 2.A.40.-.-), encoded by bin33.fa_assembly.RAST.CDS.879 and bin33.fa_assembly.RAST.CDS.879_mRNA. MetaNetX MNXR105227.
- H+ [extracellular space] + D-Alanine [extracellular space] ⇌ H+ [cytosol] + D-Alanine [cytosol]. D-alanine transport via proton symport (EC 2.A.3.1.-), encoded by bin33.fa_assembly.RAST.CDS.1106_mRNA and bin33.fa_assembly.RAST.CDS.1106. MetaNetX MNXR97135.
- H2O [cytosol] + ATP [cytosol] + ARSENOBETAINE [extracellular space] → ADP [cytosol] + Phosphate [cytosol] + H+ [cytosol] + ARSENOBETAINE [cytosol]. arsenobetaine transport in via ABC system, encoded by bin33.fa_assembly.RAST.CDS.166_mRNA and bin33.fa_assembly.RAST.CDS.166. MetaNetX MNXR134963.
- H2O [cytosol] + ATP [cytosol] + L-Methionine S-oxide [extracellular space] → ADP [cytosol] + Phosphate [cytosol] + H+ [cytosol] + L-Methionine S-oxide [cytosol]. L-methionine S-oxide transport via ABC system, encoded by bin33.fa_assembly.RAST.CDS.1399_mRNA and bin33.fa_assembly.RAST.CDS.1398_mRNA and bin33.fa_assembly.RAST.CDS.1398 and bin33.fa_assembly.RAST.CDS.1399. MetaNetX MNXR101482.
- H2O [cytosol] + ATP [cytosol] + L-Isoleucine [extracellular space] → ADP [cytosol] + Phosphate [cytosol] + H+ [cytosol] + L-Isoleucine [cytosol]. nonpolar-amino-acid-transporting ATPase (EC 3.6.3.22), encoded by bin33.fa_assembly.RAST.CDS.1613_mRNA and bin33.fa_assembly.RAST.CDS.1825_mRNA and bin33.fa_assembly.RAST.CDS.1617 and bin33.fa_assembly.RAST.CDS.1615 and bin33.fa_assembly.RAST.CDS.1847_mRNA and bin33.fa_assembly.RAST.CDS.1616_mRNA and bin33.fa_assembly.RAST.CDS.1614_mRNA and bin33.fa_assembly.RAST.CDS.872 and bin33.fa_assembly.RAST.CDS.1617_mRNA and bin33.fa_assembly.RAST.CDS.870 and bin33.fa_assembly.RAST.CDS.1616 and bin33.fa_assembly.RAST.CDS.1615_mRNA and bin33.fa_assembly.RAST.CDS.1824 and bin33.fa_assembly.RAST.CDS.1827 and bin33.fa_assembly.RAST.CDS.1846 and bin33.fa_assembly.RAST.CDS.871_mRNA and bin33.fa_assembly.RAST.CDS.1827_mRNA and bin33.fa_assembly.RAST.CDS.1613 and bin33.fa_assembly.RAST.CDS.1844_mRNA and bin33.fa_assembly.RAST.CDS.872_mRNA and bin33.fa_assembly.RAST.CDS.1825 and bin33.fa_assembly.RAST.CDS.1823_mRNA and bin33.fa_assembly.RAST.CDS.1847 and bin33.fa_assembly.RAST.CDS.870_mRNA and bin33.fa_assembly.RAST.CDS.1844 and bin33.fa_assembly.RAST.CDS.871 and bin33.fa_assembly.RAST.CDS.873 and bin33.fa_assembly.RAST.CDS.1846_mRNA and bin33.fa_assembly.RAST.CDS.1823 and bin33.fa_assembly.RAST.CDS.873_mRNA and bin33.fa_assembly.RAST.CDS.1824_mRNA and bin33.fa_assembly.RAST.CDS.1614. MetaNetX MNXR100821.
- H2O [cytosol] + ATP [cytosol] + BIOT [extracellular space] → ADP [cytosol] + Phosphate [cytosol] + H+ [cytosol] + BIOT [cytosol]. Biotin ABC transporter, encoded by bin33.fa_assembly.RAST.CDS.556 and bin33.fa_assembly.RAST.CDS.556_mRNA. MetaNetX MNXR134811.
- H2O [cytosol] + ATP [cytosol] + L-Glutamine [extracellular space] → ADP [cytosol] + Phosphate [cytosol] + L-Glutamine [cytosol] + H+ [cytosol]. ATP phosphohydrolase (polar-amino-acid-importing) (EC 3.6.3.21, 7.4.2.1), encoded by bin33.fa_assembly.RAST.CDS.1299_mRNA and bin33.fa_assembly.RAST.CDS.1299. MetaNetX MNXR100258.
- H2O [cytosol] + ATP [cytosol] + L-Valine [extracellular space] → ADP [cytosol] + Phosphate [cytosol] + H+ [cytosol] + L-Valine [cytosol]. nonpolar-amino-acid-transporting ATPase (EC 3.6.3.22), encoded by bin33.fa_assembly.RAST.CDS.1613_mRNA and bin33.fa_assembly.RAST.CDS.1825_mRNA and bin33.fa_assembly.RAST.CDS.1617 and bin33.fa_assembly.RAST.CDS.1615 and bin33.fa_assembly.RAST.CDS.1847_mRNA and bin33.fa_assembly.RAST.CDS.1616_mRNA and bin33.fa_assembly.RAST.CDS.1614_mRNA and bin33.fa_assembly.RAST.CDS.872 and bin33.fa_assembly.RAST.CDS.1617_mRNA and bin33.fa_assembly.RAST.CDS.870 and bin33.fa_assembly.RAST.CDS.1616 and bin33.fa_assembly.RAST.CDS.1615_mRNA and bin33.fa_assembly.RAST.CDS.1824 and bin33.fa_assembly.RAST.CDS.1827 and bin33.fa_assembly.RAST.CDS.1846 and bin33.fa_assembly.RAST.CDS.871_mRNA and bin33.fa_assembly.RAST.CDS.1827_mRNA and bin33.fa_assembly.RAST.CDS.1613 and bin33.fa_assembly.RAST.CDS.1844_mRNA and bin33.fa_assembly.RAST.CDS.872_mRNA and bin33.fa_assembly.RAST.CDS.1825 and bin33.fa_assembly.RAST.CDS.1823_mRNA and bin33.fa_assembly.RAST.CDS.1847 and bin33.fa_assembly.RAST.CDS.870_mRNA and bin33.fa_assembly.RAST.CDS.1844 and bin33.fa_assembly.RAST.CDS.871 and bin33.fa_assembly.RAST.CDS.873 and bin33.fa_assembly.RAST.CDS.1846_mRNA and bin33.fa_assembly.RAST.CDS.1823 and bin33.fa_assembly.RAST.CDS.873_mRNA and bin33.fa_assembly.RAST.CDS.1824_mRNA and bin33.fa_assembly.RAST.CDS.1614. MetaNetX MNXR105187.
- Zn2+ [extracellular space] + H+ [extracellular space] → Zn2+ [cytosol] + H+ [cytosol]. Zn2+:proton symport, encoded by bin33.fa_assembly.RAST.CDS.2106_mRNA and bin33.fa_assembly.RAST.CDS.2106.
- H+ [extracellular space] + Tetrathionate [extracellular space] ⇌ H+ [cytosol] + Tetrathionate [cytosol]. Tetrathionate transport in via proton symport, no gene assigned. MetaNetX MNXR135015.
- H2O [cytosol] + ATP [cytosol] + fe3 [extracellular space] → ADP [cytosol] + Phosphate [cytosol] + H+ [cytosol] + fe3 [cytosol]. ATP phosphohydrolase (ferric-ion-transporting) (EC 3.6.3.30), no gene assigned. Rhea 12333; MetaNetX MNXR99525.
- n-Butanol [cytosol] ⇌ n-Butanol [extracellular space]. TrnRxn_cpd03662, no gene assigned.
- H2 [cytosol] ⇌ H2 [extracellular space]. hydrogen transport via diffusion (extracellular to periplasm), no gene assigned. MetaNetX MNXR100495.
- H+ [extracellular space] + D-Lactate [extracellular space] ⇌ H+ [cytosol] + D-Lactate [cytosol]. D-lactate transport via proton symport (periplasm), no gene assigned. MetaNetX MNXR97838.
- H+ [extracellular space] + Mg [extracellular space] + Isocitrate [extracellular space] → H+ [cytosol] + Mg [cytosol] + Isocitrate [cytosol]. isocitrate transport in via Mg complex, no gene assigned. MetaNetX MNXR100786.
- H2O [cytosol] + ATP [cytosol] + Mn2+ [extracellular space] → ADP [cytosol] + Phosphate [cytosol] + Mn2+ [cytosol] + H+ [cytosol]. ABC-type manganese permease complex (EC 3.6.3.35), no gene assigned. Rhea 17366; MetaNetX MNXR101680.
- H+ [extracellular space] + Folate [extracellular space] → H+ [cytosol] + Folate [cytosol]. folate transport via proton simport, no gene assigned. MetaNetX MNXR99612.
- H+ [cytosol] + tricarballylate [cytosol] → H+ [extracellular space] + tricarballylate [extracellular space]. tricarballylate transport in via proton symport, no gene assigned. MetaNetX MNXR104739.
- H2O [cytosol] + ATP [cytosol] + Ca2+ [cytosol] → ADP [cytosol] + Phosphate [cytosol] + Ca2+ [extracellular space] + H+ [cytosol]. calcium efflux  via ABC system (EC 3.6.3.-, 3.6.3.8), encoded by bin33.fa_assembly.RAST.CDS.1673_mRNA and bin33.fa_assembly.RAST.CDS.1673. MetaNetX MNXR96435.
- Ca2+ [extracellular space] + H+ [cytosol] → Ca2+ [cytosol] + H+ [extracellular space]. calcium transport in/out via proton antiporter (EC 2.A.19.-.-), no gene assigned. MetaNetX MNXR96437.
- Formate [extracellular space] + H+ [extracellular space] ⇌ Formate [cytosol] + H+ [cytosol]. formate transport in via proton symport, encoded by bin33.fa_assembly.RAST.CDS.1026_mRNA and bin33.fa_assembly.RAST.CDS.1026. MetaNetX MNXR99621.
- Formate [cytosol] + Oxalate [extracellular space] ⇌ Formate [extracellular space] + Oxalate [cytosol]. TRANS-RXN-213.ce, encoded by bin33.fa_assembly.RAST.CDS.1480_mRNA and bin33.fa_assembly.RAST.CDS.1480. MetaNetX MNXR102242.
- Formate [cytosol] + 3 H+ [cytosol] + 2 Cytochrome c3+ [cytosol] → CO2 [cytosol] + H+ [extracellular space] + 2 Cytochrome c2+ [cytosol]. sul00010_c, encoded by bin33.fa_assembly.RAST.CDS.104_mRNA and bin33.fa_assembly.RAST.CDS.101 and bin33.fa_assembly.RAST.CDS.102 and bin33.fa_assembly.RAST.CDS.102_mRNA and bin33.fa_assembly.RAST.CDS.104 and bin33.fa_assembly.RAST.CDS.100.

Genes: bin33.fa_assembly.RAST.CDS.1399_mRNA, bin33.fa_assembly.RAST.CDS.1398_mRNA, bin33.fa_assembly.RAST.CDS.1398, bin33.fa_assembly.RAST.CDS.1399, bin33.fa_assembly.RAST.CDS.842, bin33.fa_assembly.RAST.CDS.476, bin33.fa_assembly.RAST.CDS.476_mRNA, bin33.fa_assembly.RAST.CDS.1673_mRNA, bin33.fa_assembly.RAST.CDS.1673, bin33.fa_assembly.RAST.CDS.1613_mRNA, bin33.fa_assembly.RAST.CDS.1825_mRNA, bin33.fa_assembly.RAST.CDS.1617, bin33.fa_assembly.RAST.CDS.1615, bin33.fa_assembly.RAST.CDS.1845_mRNA, bin33.fa_assembly.RAST.CDS.1845, bin33.fa_assembly.RAST.CDS.1847_mRNA, bin33.fa_assembly.RAST.CDS.1616_mRNA, bin33.fa_assembly.RAST.CDS.1614_mRNA, bin33.fa_assembly.RAST.CDS.872, bin33.fa_assembly.RAST.CDS.1617_mRNA, bin33.fa_assembly.RAST.CDS.870, bin33.fa_assembly.RAST.CDS.1616, bin33.fa_assembly.RAST.CDS.1615_mRNA, bin33.fa_assembly.RAST.CDS.1824, bin33.fa_assembly.RAST.CDS.1827, bin33.fa_assembly.RAST.CDS.1846, bin33.fa_assembly.RAST.CDS.871_mRNA, bin33.fa_assembly.RAST.CDS.1827_mRNA, bin33.fa_assembly.RAST.CDS.1613, bin33.fa_assembly.RAST.CDS.1844_mRNA, bin33.fa_assembly.RAST.CDS.872_mRNA, bin33.fa_assembly.RAST.CDS.1825, bin33.fa_assembly.RAST.CDS.1823_mRNA, bin33.fa_assembly.RAST.CDS.1847, bin33.fa_assembly.RAST.CDS.870_mRNA, bin33.fa_assembly.RAST.CDS.1844, bin33.fa_assembly.RAST.CDS.871, bin33.fa_assembly.RAST.CDS.873, bin33.fa_assembly.RAST.CDS.1846_mRNA, bin33.fa_assembly.RAST.CDS.1823, bin33.fa_assembly.RAST.CDS.873_mRNA, bin33.fa_assembly.RAST.CDS.1824_mRNA, bin33.fa_assembly.RAST.CDS.1614, bin33.fa_assembly.RAST.CDS.1400, bin33.fa_assembly.RAST.CDS.769, bin33.fa_assembly.RAST.CDS.769_mRNA, bin33.fa_assembly.RAST.CDS.771_mRNA, bin33.fa_assembly.RAST.CDS.771, bin33.fa_assembly.RAST.CDS.770, bin33.fa_assembly.RAST.CDS.770_mRNA, bin33.fa_assembly.RAST.CDS.166_mRNA, bin33.fa_assembly.RAST.CDS.166, bin33.fa_assembly.RAST.CDS.879, bin33.fa_assembly.RAST.CDS.879_mRNA, bin33.fa_assembly.RAST.CDS.1106_mRNA, bin33.fa_assembly.RAST.CDS.1106, bin33.fa_assembly.RAST.CDS.1026_mRNA, bin33.fa_assembly.RAST.CDS.1026, bin33.fa_assembly.RAST.CDS.556, bin33.fa_assembly.RAST.CDS.556_mRNA, bin33.fa_assembly.RAST.CDS.1299_mRNA, bin33.fa_assembly.RAST.CDS.1299, bin33.fa_assembly.RAST.CDS.1480_mRNA, bin33.fa_assembly.RAST.CDS.1480, bin33.fa_assembly.RAST.CDS.104_mRNA, bin33.fa_assembly.RAST.CDS.101, bin33.fa_assembly.RAST.CDS.102, bin33.fa_assembly.RAST.CDS.102_mRNA, bin33.fa_assembly.RAST.CDS.104, bin33.fa_assembly.RAST.CDS.100, bin33.fa_assembly.RAST.CDS.2106_mRNA, bin33.fa_assembly.RAST.CDS.2106